Pentose phosphate pathway in Blautia nov ERR2230071
Subsystem of AGORA2 Blautia nov ERR2230071, a genome-scale metabolic model of Blautia nov ERR2230071, version 2.01. It holds 17 reactions and 25 genes.

reaction | equation | compartment | EC | gene rule | PMID
Deoxyribokinase | ATP + 2-deoxy-D-ribose → 2-deoxy-D-ribose 5-phosphate(2-) + ADP + H+ | cytosol | 2.7.1.15 | ERR2230071.contigs.RAST.CDS.1741 | -
2-Deoxy-D-ribose-5-phosphate acetaldehyde-lyase | 2-deoxy-D-ribose 5-phosphate(2-) ⇌ Acetaldehyde + Glyceraldehyde 3-phosphate | cytosol | 4.1.2.4 | ERR2230071.contigs.RAST.CDS.1513 | -
Transaldolase | Glyceraldehyde 3-phosphate + Sedoheptulose 7-phosphate ⇌ D-Erythrose 4-phosphate + D-Fructose 6-phosphate | cytosol | 2.2.1.2 | ERR2230071.contigs.RAST.CDS.1241 | -
Sedoheptulose 1,7-bisphosphate D-glyceraldehyde-3-phosphate-lyase | Sedoheptulose 1,7-bisphosphate ⇌ Dihydroxyacetone phosphate + D-Erythrose 4-phosphate | cytosol | 4.1.2.13 | ERR2230071.contigs.RAST.CDS.3243 or ERR2230071.contigs.RAST.CDS.2060 or ERR2230071.contigs.RAST.CDS.2393 or ERR2230071.contigs.RAST.CDS.3607 | -
Transketolase | D-Erythrose 4-phosphate + D-xylulose 5-phosphate(2-) ⇌ D-Fructose 6-phosphate + Glyceraldehyde 3-phosphate | cytosol | 2.2.1.1 | (ERR2230071.contigs.RAST.CDS.1243 or ERR2230071.contigs.RAST.CDS.3692) or (ERR2230071.contigs.RAST.CDS.3693 or ERR2230071.contigs.RAST.CDS.1242) | -
Transketolase | alpha-D-Ribose 5-phosphate + D-xylulose 5-phosphate(2-) ⇌ Glyceraldehyde 3-phosphate + Sedoheptulose 7-phosphate | cytosol | 2.2.1.1 | (ERR2230071.contigs.RAST.CDS.3692 or ERR2230071.contigs.RAST.CDS.1243) or (ERR2230071.contigs.RAST.CDS.1242 or ERR2230071.contigs.RAST.CDS.3693) | -
ATPSedoheptulose 7-phosphate 1-phosphotransferase | ATP + Sedoheptulose 7-phosphate → ADP + H+ + Sedoheptulose 1,7-bisphosphate | cytosol | 2.7.1.11 | ERR2230071.contigs.RAST.CDS.2436 or ERR2230071.contigs.RAST.CDS.715 or ERR2230071.contigs.RAST.CDS.1524 or ERR2230071.contigs.RAST.CDS.3244 or ERR2230071.contigs.RAST.CDS.1235 | -
2-Deoxy-D-Ribose 1-Phosphate 1, 5-Phosphomutase Ec:5.4.2.7 | 2-Deoxy-D-ribose 1-phosphate ⇌ 2-deoxy-D-ribose 5-phosphate(2-) | cytosol | 5.4.2.7 | ERR2230071.contigs.RAST.CDS.1510 | -
6-Phosphogluconolactonase | 6-phospho-D-glucono-1,5-lactone + H2O → 6-Phospho-D-gluconate + H+ | cytosol | 3.1.1.31 | ERR2230071.contigs.RAST.CDS.2215 | -
Phosphopentomutase | alpha-D-Ribose 1-phosphate ⇌ alpha-D-Ribose 5-phosphate | cytosol | 5.4.2.-, 5.4.2.2, 5.4.2.7 | ERR2230071.contigs.RAST.CDS.1510 | -
Phosphoribosylpyrophosphate Synthetase | ATP + alpha-D-Ribose 5-phosphate ⇌ AMP + H+ + 5-Phospho-alpha-D-ribose 1-diphosphate | cytosol | 2.7.6.1 | ERR2230071.contigs.RAST.CDS.1621 or ERR2230071.contigs.RAST.CDS.2736 | -
Ribose-5-Phosphate Isomerase | alpha-D-Ribose 5-phosphate ⇌ D-ribulose 5-phosphate(2-) | cytosol | 5.3.1.6 | ERR2230071.contigs.RAST.CDS.740 | -
Ribulose 5-Phosphate 3-Epimerase | D-ribulose 5-phosphate(2-) ⇌ D-xylulose 5-phosphate(2-) | cytosol | 5.1.3.1 | ERR2230071.contigs.RAST.CDS.777 | -
Ribokinase | ATP + D-ribose → ADP + H+ + alpha-D-Ribose 5-phosphate | cytosol | 2.7.1.15 | ERR2230071.contigs.RAST.CDS.1741 | -
D-Ribulokinase | ATP + D-ribulose → ADP + H+ + D-ribulose 5-phosphate(2-) | cytosol | 2.7.1.47 | ERR2230071.contigs.RAST.CDS.4293 | -
L-ribulokinase (L-ribulose) | ATP + L-Ribulose → ADP + H+ + L-Ribulose 5-phosphate | cytosol | 2.7.1.16 | ERR2230071.contigs.RAST.CDS.4293 | -
Xylulokinase | ATP + D-xylulose → ADP + H+ + D-xylulose 5-phosphate(2-) | cytosol | 2.7.1.17 | ERR2230071.contigs.RAST.CDS.4276 or ERR2230071.contigs.RAST.CDS.2062 | -

Genes: ERR2230071.contigs.RAST.CDS.1741, ERR2230071.contigs.RAST.CDS.1513, ERR2230071.contigs.RAST.CDS.3243, ERR2230071.contigs.RAST.CDS.2060, ERR2230071.contigs.RAST.CDS.2393, ERR2230071.contigs.RAST.CDS.3607, ERR2230071.contigs.RAST.CDS.2436, ERR2230071.contigs.RAST.CDS.715, ERR2230071.contigs.RAST.CDS.1524, ERR2230071.contigs.RAST.CDS.3244, ERR2230071.contigs.RAST.CDS.1235, ERR2230071.contigs.RAST.CDS.2215, ERR2230071.contigs.RAST.CDS.1510, ERR2230071.contigs.RAST.CDS.1621, ERR2230071.contigs.RAST.CDS.2736, ERR2230071.contigs.RAST.CDS.4293, ERR2230071.contigs.RAST.CDS.777, ERR2230071.contigs.RAST.CDS.740, ERR2230071.contigs.RAST.CDS.1241, ERR2230071.contigs.RAST.CDS.3692, ERR2230071.contigs.RAST.CDS.1243, ERR2230071.contigs.RAST.CDS.1242, ERR2230071.contigs.RAST.CDS.3693, ERR2230071.contigs.RAST.CDS.4276, ERR2230071.contigs.RAST.CDS.2062